AGORA2 Clostridium sp HGF2: Glutathione metabolism
Organism: Clostridium sp HGF2
4 reactions and 8 genes.

reaction | equation | compartment | EC | gene rule | PMID
5GLUP5T1: (5-Glutamyl)-peptide:amino-acid 5-glutamyltransferase | L-3-Cyanoalanine + L-glutamate + H+ <=> gamma-Glutamyl-beta-cyanoalanine + H2O | cytosol | 2.3.2.2 | HMPREF9406_RS12755 | -
5GLUP5T2: (5-Glutamyl)-peptide:amino-acid 5-glutamyltransferase | L-3-Cyanoalanine + L-glutamate + 2 H+ => gamma-Glutamyl-3-aminopropiononitrile + CO2 + H2O | cytosol | 2.3.2.2 | HMPREF9406_RS12755 | -
AMPTASECG: Alanyl Aminopeptidase (Cys-Gly) | L-cysteinylglycine + H2O => L-cysteine + Glycine | cytosol | 3.4.11.1, 3.4.11.2, 3.4.11.23, 3.4.13.-, 3.4.13.18 | (HMPREF9406_RS12530 or HMPREF9406_RS00825) or (HMPREF9406_RS11405 or HMPREF9406_RS15110) or HMPREF9406_RS11265 or HMPREF9406_RS14010 or (HMPREF9406_RS10735 or HMPREF9406_RS14010) | -
GGTA: Gamma-glutamyltransferase | L-cysteinylglycine + L-glutamate => Reduced glutathione + H2O | cytosol | 2.3.2.2 | HMPREF9406_RS12755 | -